Path2Models BMID000000141655: genome-scale metabolic model of Desulforudis audaxviator (strain MP104C)
Generated automatically from KEGG and MetaCyc with the SuBliMinaL Toolbox for the Path2Models project (PMID 24180668). The file also holds 698 placeholder transport steps without genes, one for each metabolite, which are not listed.

The model has 654 reactions, 1338 metabolites and 411 genes. Metabolites by compartment: intracellular 653, extracellular 652, biomass 33.
The model assigns no subsystems; reactions are grouped by the KEGG pathway of their KEGG reaction, so a group may be only a fragment of its pathway. Arrows are two-way because the pipeline did not curate directions.

Subsystems (reactions, genes):
- Purine metabolism: 66, 47
- Pyrimidine metabolism: 45, 39
- Fatty acid biosynthesis: 42, 9
- Glycolysis / Gluconeogenesis: 38, 36
- Porphyrin and chlorophyll metabolism: 35, 27
- Pyruvate metabolism: 31, 36
- Arginine and proline metabolism: 30, 22
- Phenylalanine, tyrosine and tryptophan biosynthesis: 29, 21
- Amino sugar and nucleotide sugar metabolism: 25, 18
- Valine, leucine and isoleucine biosynthesis: 24, 12
- Methane metabolism: 23, 42
- Cysteine and methionine metabolism: 23, 14
- Aminoacyl-tRNA biosynthesis: 23, 25
- Alanine, aspartate and glutamate metabolism: 21, 19
- Carbon fixation pathways in prokaryotes: 20, 48
- Citrate cycle (TCA cycle): 19, 24
- Reactions with no subsystem: 19, 50
- Carbon fixation in photosynthetic organisms: 18, 17
- Pantothenate and CoA biosynthesis: 18, 14
- Pentose phosphate pathway: 17, 15
- One carbon pool by folate: 17, 12
- Glycine, serine and threonine metabolism: 16, 16
- Lysine biosynthesis: 16, 14
- Folate biosynthesis: 16, 10
- Terpenoid backbone biosynthesis: 15, 9
- Peptidoglycan biosynthesis: 14, 11
- Nicotinate and nicotinamide metabolism: 13, 8
- Biotin metabolism: 13, 9
- Starch and sucrose metabolism: 12, 9
- Fructose and mannose metabolism: 11, 9
- Galactose metabolism: 11, 7
- Ubiquinone and other terpenoid-quinone biosynthesis: 11, 8
- Histidine metabolism: 10, 10
- Riboflavin metabolism: 9, 5
- Sulfur metabolism: 7, 9
- Nitrogen metabolism: 7, 9
- Valine, leucine and isoleucine degradation: 7, 13
- Selenocompound metabolism: 7, 9
- Thiamine metabolism: 7, 6
- Phenylalanine metabolism: 6, 6
- D-Glutamine and D-glutamate metabolism: 6, 8
- Butanoate metabolism: 5, 12
- Glyoxylate and dicarboxylate metabolism: 5, 9
- Biosynthesis of unsaturated fatty acids: 5, 4
- Streptomycin biosynthesis: 5, 5
- Glycerophospholipid metabolism: 5, 6
- Propanoate metabolism: 5, 10
- Glutathione metabolism: 4, 2
- C5-Branched dibasic acid metabolism: 4, 5
- Tyrosine metabolism: 4, 4
- Polyketide sugar unit biosynthesis: 4, 4
- Cyanoamino acid metabolism: 3, 2
- Glucosinolate biosynthesis: 3, 2
- beta-Alanine metabolism: 3, 3
- Chloroalkane and chloroalkene degradation: 3, 4
- Pentose and glucuronate interconversions: 2, 2
- Novobiocin biosynthesis: 2, 4
- Isoquinoline alkaloid biosynthesis: 2, 3
- Tropane, piperidine and pyridine alkaloid biosynthesis: 2, 3
- D-Alanine metabolism: 2, 2
- Glycerolipid metabolism: 2, 4
- Naphthalene degradation: 2, 1
- Nitrotoluene degradation: 2, 12
- Vitamin B6 metabolism: 2, 3
- Inositol phosphate metabolism: 1, 1
- Benzoxazinoid biosynthesis: 1, 1
- Butirosin and neomycin biosynthesis: 1, 1
- Biosynthesis of vancomycin group antibiotics: 1, 1
- Benzoate degradation: 1, 1
- Dioxin degradation: 1, 1
- Xylene degradation: 1, 1
- Tetracycline biosynthesis: 1, 3
- Aflatoxin biosynthesis: 1, 3
- Zeatin biosynthesis: 1, 1
- Taurine and hypotaurine metabolism: 1, 2
- Biosynthesis of ansamycins: 1, 2
- Aminobenzoate degradation: 1, 1

Biomass reaction BIOMASS_REACTION: glycine + L-tyrosine zwitterion + L-aspartate(1-) + L-lysinium(1+) + L-threonine zwitterion + L-isoleucine zwitterion + L-leucine zwitterion + L-valine zwitterion + L-argininium(1+) + L-asparagine zwitterion + glutamate(1-) + L-glutamine zwitterion + L-proline + L-histidine zwitterion + L-alanine zwitterion + L-serine + L-cysteine zwitterion + L-methionine zwitterion + L-phenylalanine + L-tryptophan zwitterion + AMP + GMP(3-) + CMP + UMP(2-) + dAMP + dGMP(2-) + dCMP(2-) + dTMP + glycogen + ATP => ADP + phosphate + biomass